Holdemania_filiformis_VPI_J1_31B_1_DSM_12042 (opencobra/cobratoolbox): NAD metabolism
Organism: Holdemania filiformis
11 reactions and 8 genes.

- NAD+ + L-aspartate(1-) -> 2 H+ + NADH + Iminoaspartate in the cytosol. L-aspartate oxidase (EC 1.4.1.21), encoded by 545696.5.peg.1610.
- NADP+ + L-aspartate(1-) -> 2 H+ + NADPH + Iminoaspartate in the cytosol. L-aspartate:nad[c]P+ oxidoreductase (deaminating), encoded by 545696.5.peg.1610.
- NAD+ + ATP -> H+ + NADP+ + ADP in the cytosol. NAD kinase (EC 2.7.1.23), encoded by 545696.5.peg.2415.
- NAD+ + dTTP -> H+ + NADP+ + dTDP in the cytosol. NAD kinase (dTTP) (EC 2.7.1.23), encoded by 545696.5.peg.2415.
- phosphate + N-Ribosylnicotinamide <-> H+ + Nicotinamide + alpha-D-Ribose 1-phosphate in the cytosol. purine-nucleoside phosphorylase (EC 2.4.2, 2.4.2.1), encoded by 545696.5.peg.2454 or 545696.5.peg.3433.
- H2O + Nicotinamide -> Ammonium + Nicotinate in the cytosol. nicotinamidase (EC 3.5.1.19), encoded by 545696.5.peg.3046.
- H+ + 5-Phospho-alpha-D-ribose 1-diphosphate + Nicotinate -> Diphosphate + Nicotinate D-ribonucleotide in the cytosol. NAPRTase (EC 2.4.2.11), encoded by 545696.5.peg.3045.
- H+ + ATP + Nicotinate D-ribonucleotide -> Diphosphate + Deamino-NAD+ in the cytosol. nicotinate-nucleotide adenylyltransferase (EC 2.7.7.1, 2.7.7.18), encoded by 545696.5.peg.3005.
- ATP + Ammonium + Deamino-NAD+ -> H+ + NAD+ + AMP + Diphosphate in the cytosol. NAD synthase (nh3) (EC 6.3.1.5, 6.3.5.1), encoded by 545696.5.peg.2605.
- H2O + ATP + L-glutamine + Deamino-NAD+ -> H+ + L-glutamate(1-) + NAD+ + AMP + Diphosphate in the cytosol. NAD synthase (glutamine-hydrolysing) (EC 6.3.5.1), encoded by 545696.5.peg.2605.
- H+ + Nicotinate + alpha-D-Ribose 1-phosphate <-> phosphate + Nicotinate D-ribonucleoside in the cytosol. nucleotide phosphatase (EC 2.4.2.1), encoded by 545696.5.peg.2454 or 545696.5.peg.3433.

Genes: 545696.5.peg.1610, 545696.5.peg.2415, 545696.5.peg.2605, 545696.5.peg.3045, 545696.5.peg.3046, 545696.5.peg.3005, 545696.5.peg.2454, 545696.5.peg.3433